One subsystem of MAG1 (Sahak212/metabolic_models), a genome-scale metabolic model of an organism or community that the file does not name: 19 reactions and 2 genes.

reaction | equation | compartment | EC | gene rule | PMID
(3R)-3-Hydroxypalmitoyl-[acyl-carrier-protein]:NADP+ oxidoreductase | NADP + R-3-hydroxypalmitoyl-acyl-carrierprotein- ⇌ H+ + NADPH + 3-oxohexadecanoyl-acp | cytosol | 1.1.1.100 | gnl_Prokka_MAG1_2_2258294_2257569 | -
(3R)-3-Hydroxyhexanoyl-[acyl-carrier-protein]:NADP+ oxidoreductase | NADP + D-3-Hydroxyhexanoyl-[acp] ⇌ H+ + NADPH + 3-Oxohexanoyl-[acp] | cytosol | 1.1.1.100 | gnl_Prokka_MAG1_2_2258294_2257569 | -
(3R)-3-Hydroxybutanoyl-[acyl-carrier protein]:NADP+ oxidoreductase | NADP + (R)-3-Hydroxybutanoyl-[acyl-carrier protein] ⇌ H+ + NADPH + Acetoacetyl-ACP | cytosol | 1.1.1.100 | gnl_Prokka_MAG1_2_2258294_2257569 | -
(3R)-3-Hydroxydodecanoyl-[acyl-carrier-protein]:NADP+ oxidoreductase | NADP + D-3-Hydroxydodecanoyl-[acp] ⇌ H+ + NADPH + 3-oxododecanoyl-acp | cytosol | 1.1.1.100 | gnl_Prokka_MAG1_2_2258294_2257569 | -
(3R)-3-Hydroxyoctanoyl-[acyl-carrier-protein]:NADP+ oxidoreductase | NADP + (R)-3-Hydroxyoctanoyl-[acyl-carrier protein] ⇌ H+ + NADPH + 3-oxooctanoyl-acp | cytosol | 1.1.1.100 | gnl_Prokka_MAG1_2_2258294_2257569 | -
(3R)-3-Hydroxytetradecanoyl-[acyl-carrier-protein]:NADP+ oxidoreductase | NADP + HMA ⇌ H+ + NADPH + 3-oxotetradecanoyl-acp | cytosol | 1.1.1.100 | gnl_Prokka_MAG1_2_2258294_2257569 | -
Octanoyl-[acyl-carrier protein]:malonyl-[acyl-carrier-protein] C-acyltransferase (decarboxylating) | H+ + Octanoyl-ACP + Malonyl-acyl-carrierprotein- → CO2 + 3-oxodecanoyl-acp + ACP | cytosol | 2.3.1.180 | gnl_Prokka_MAG1_2_892733_891693 | -
(3R)-3-Hydroxydecanoyl-[acyl-carrier-protein]:NADP+ oxidoreductase | H+ + NADPH + 3-oxodecanoyl-acp → NADP + (R)-3-Hydroxydecanoyl-[acyl-carrier protein] | cytosol | 1.1.1.100 | gnl_Prokka_MAG1_2_2258294_2257569 | -
Tetradecanoyl-[acyl-carrier protein]:malonyl-[acyl-carrier-protein] C-acyltransferase (decarboxylating) | H+ + Malonyl-acyl-carrierprotein- + Myristoyl-ACP → CO2 + 3-oxohexadecanoyl-acp + ACP | cytosol | 2.3.1.180 | gnl_Prokka_MAG1_2_892733_891693 | -
dodecanoyl-[acyl-carrier-protein]:malonyl-[acyl-carrier-protein] C-acyltransferase (decarboxylating) | H+ + Malonyl-acyl-carrierprotein- + Dodecanoyl-ACP → CO2 + 3-oxotetradecanoyl-acp + ACP | cytosol | 2.3.1.180 | gnl_Prokka_MAG1_2_892733_891693 | -
butyryl-[acyl-carrier protein]:malonyl-[acyl-carrier-protein] C-acyltransferase (decarboxylating) | H+ + Malonyl-acyl-carrierprotein- + Butyryl-ACP → CO2 + 3-Oxohexanoyl-[acp] + ACP | cytosol | 2.3.1.180 | gnl_Prokka_MAG1_2_892733_891693 | -
Acyl-[acyl-carrier-protein]:malonyl-[acyl-carrier-protein] C-acyltransferase (decarboxylating) | H+ + Malonyl-acyl-carrierprotein- + Acetyl-ACP → CO2 + Acetoacetyl-ACP + ACP | cytosol | 2.3.1.180 | gnl_Prokka_MAG1_2_892733_891693 | -
Decanoyl-[acyl-carrier protein]:malonyl-[acyl-carrier-protein] C-acyltransferase (decarboxylating) | H+ + Malonyl-acyl-carrierprotein- + Decanoyl-ACP → CO2 + 3-oxododecanoyl-acp + ACP | cytosol | 2.3.1.180 | gnl_Prokka_MAG1_2_892733_891693 | -
hexanoyl-[acyl-carrier protein]:malonyl-[acyl-carrier-protein] C-acyltransferase (decarboxylating) | H+ + Malonyl-acyl-carrierprotein- + Hexanoyl-ACP → CO2 + 3-oxooctanoyl-acp + ACP | cytosol | 2.3.1.180 | gnl_Prokka_MAG1_2_892733_891693 | -
3-oxoacyl-[acyl-carrier-protein] reductase (n-C12:1) | H+ + NADPH + 3-oxo-cis-dodec-5-enoyl-[acyl-carrier protein] ⇌ NADP + (R)-3-hydroxy-cis-dodec-5-enoyl-[acyl-carrier protein] | cytosol | 1.1.1.100 | gnl_Prokka_MAG1_2_2258294_2257569 | -
3-oxoacyl-[acyl-carrier-protein] reductase (n-C14:1) | H+ + NADPH + 3-oxo-cis-myristol-7-eoyl-[acyl-carrier protein] ⇌ NADP + (R)-3-hydroxy-cis-myristol-7-eoyl-[acyl-carrier protein] | cytosol | 1.1.1.100 | gnl_Prokka_MAG1_2_2258294_2257569 | -
3-oxoacyl-[acyl-carrier-protein] reductase (n-C16:1) | H+ + NADPH + 3-oxo-cis-palm-9-eoyl-[acyl-carrier protein] ⇌ NADP + (R)-3-hydroxy-cis-palm-9-eoyl-[acyl-carrier protein] | cytosol | 1.1.1.100 | gnl_Prokka_MAG1_2_2258294_2257569 | -
3-oxoacyl-[acyl-carrier-protein] reductase (n-C18:0) | H+ + NADPH + 3-Oxooctadecanoyl-[acyl-carrier protein] ⇌ NADP + R-3-Hydroxyoctadecanoyl-acyl-carrierprotein- | cytosol | 1.1.1.100 | gnl_Prokka_MAG1_2_2258294_2257569 | -
3-oxoacyl-[acyl-carrier-protein] reductase (n-C18:1) | H+ + NADPH + 3-oxo-cis-vacc-11-enoyl-[acyl-carrier protein] ⇌ NADP + (R)-3-hydroxy-cis-vacc-11-enoyl-[acyl-carrier protein] | cytosol | 1.1.1.100 | gnl_Prokka_MAG1_2_2258294_2257569 | -

Subsystem: fatty acid elongation -- saturated